One subsystem of ModelinRefCondition_fgam (SystemsBioinformatics/cbmpy), a genome-scale metabolic model of an organism or community that the file does not name: 3 reactions.
The model file names no subsystems; reactions are grouped by the subsystem or pathway that their identifiers have in BiGG, VMH, KEGG or MetaCyc, so a group may be only a fragment of its pathway.

reaction | equation | compartment | EC | gene rule | PMID
acid phosphatase (FMN) | H2O + FMN -> Phosphate + Riboflavin | cytosol | 3.1.3.102, 3.1.3.2 | - | -
GTP cyclohydrolase II | 3 H2O + GTP -> 2 H+ + Diphosphate + Formate + 2,5-Diamino-6-hydroxy-4-(5'-phosphoribosylamino)-pyrimidine | cytosol | - | - | -
diaminohydroxyphosphoribosylaminopyrimidine deaminase | H+ + H2O + 2,5-Diamino-6-hydroxy-4-(5'-phosphoribosylamino)-pyrimidine -> Ammonium + 5-Amino-6-(5'-phosphoribosylamino)uracil | cytosol | - | - | -

Subsystem: Riboflavin metabolism